# Cardiolipin Biosynthesis CL(i-13:0/i-14:0/i-12:0/a-17:0) (SMP0057650, PW058575)

Organism: Homo sapiens
Category: Disease

## Steps
1. NADH + Dihydroxyacetone phosphate + Hydrogen Ion => NAD + Glycerol 3-phosphate; catalyst: Glycerol-3-phosphate dehydrogenase [NAD(+)], cytoplasmic (GPD1)
2. Isotridecanoyl-CoA + Glycerol 3-phosphate => Coenzyme A + LPA(i-13:0/0:0); catalyst: Glycerol-3-phosphate acyltransferase 1, mitochondrial (GPAM)
3. LPA(i-13:0/0:0) + Isotetradecanoyl-CoA => Coenzyme A + PA(i-13:0/i-14:0); catalyst: 1-acyl-sn-glycerol-3-phosphate acyltransferase epsilon (AGPAT5)
4. Cytidine triphosphate + PA(i-13:0/i-14:0) => CDP-DG(i-13:0/i-14:0) + Pyrophosphate; catalyst: Phosphatidate cytidylyltransferase 2 (CDS2); EC 2.7.7.41
5. CDP-DG(i-13:0/i-14:0) + Glycerol 3-phosphate => Cytidine monophosphate + PGP(i-13:0/i-14:0); catalyst: CDP-diacylglycerol--glycerol-3-phosphate 3-phosphatidyltransferase, mitochondrial (PGS1); EC 2.7.8.5
6. Water + PGP(i-13:0/i-14:0) => Phosphate + PG(i-13:0/i-14:0); catalyst: Phosphatidylglycerophosphatase and protein-tyrosine phosphatase 1 (PTPMT1)
7. CDP-DG(i-12:0/a-17:0) + PG(i-13:0/i-14:0) => Cytidine monophosphate + CL(i-13:0/i-14:0/i-12:0/a-17:0); catalyst: Cardiolipin synthase (CRLS1)

## Linked pathways
Glycolysis via Dihydroxyacetone phosphate

## Proteins
Phosphatidate cytidylyltransferase 2 (CDS2, O95674); Cardiolipin synthase (CRLS1, Q9UJA2); CDP-diacylglycerol--glycerol-3-phosphate 3-phosphatidyltransferase, mitochondrial (PGS1, Q32NB8); Glycerol-3-phosphate acyltransferase 1, mitochondrial (GPAM, Q9HCL2); Glycerol-3-phosphate dehydrogenase [NAD(+)], cytoplasmic (GPD1, P21695); Phosphatidylglycerophosphatase and protein-tyrosine phosphatase 1 (PTPMT1, Q8WUK0); 1-acyl-sn-glycerol-3-phosphate acyltransferase epsilon (AGPAT5, Q9NUQ2)

## Metabolites
CDP-DG(i-12:0/a-17:0); CDP-DG(i-13:0/i-14:0); CL(i-13:0/i-14:0/i-12:0/a-17:0); Coenzyme A; Cytidine monophosphate; Cytidine triphosphate; Dihydroxyacetone phosphate; Glycerol 3-phosphate; Hydrogen Ion; Isotetradecanoyl-CoA; Isotridecanoyl-CoA; LPA(i-13:0/0:0); NAD; NADH; PA(i-13:0/i-14:0); PG(i-13:0/i-14:0); PGP(i-13:0/i-14:0); Phosphate; Pyrophosphate; Water

## Description
Cardiolipin (CL) is an important component of the inner mitochondrial membrane where it constitutes about 20% of the total lipid composition. It is essential for the optimal function of numerous enzymes that are involved in mitochondrial energy metabolism. (Wikipedia) Cardiolipin biosynthesis occurs mainly in the mitochondria, but there also exists an alternative synthesis route for CDP-diacylglycerol that takes place in the endoplasmic reticulum. This second route may supplement this pathway. All membrane-localized enzymes are coloured dark green in the image. First, dihydroxyacetone phosphate (or glycerone phosphate) from glycolysis is used by the cytosolic enzyme glycerol-3-phosphate dehydrogenase [NAD(+)] to synthesize sn-glycerol 3-phosphate. Second, the mitochondrial outer membrane enzyme glycerol-3-phosphate acyltransferase esterifies an acyl-group to the sn-1 position of sn-glycerol 3-phosphate to form 1-acyl-sn-glycerol 3-phosphate (lysophosphatidic acid or LPA). Third, the enzyme 1-acyl-sn-glycerol-3-phosphate acyltransferase converts LPA into phosphatidic acid (PA or 1,2-diacyl-sn-glycerol 3-phosphate) by esterifying an acyl-group to the sn-2 position of the glycerol backbone. PA is then transferred to the inner mitochondrial membrane to continue cardiolipin synthesis. Fourth, magnesium-dependent phosphatidate cytidylyltransferase catalyzes the conversion of PA into CDP-diacylglycerol. Fifth, CDP-diacylglycerol--glycerol-3-phosphate 3-phosphatidyltransferase synthesizes phosphatidylglycerophosphate (PGP). Sixth, phosphatidylglycerophosphatase and protein-tyrosine phosphatase dephosphorylates PGP to form phosphatidylglycerol (PG). Last, cardiolipin synthase catalyzes the synthesis of cardiolipin by transferring a phosphatidyl group from a second CDP-diacylglycerol to PG. It requires a divalent metal cation cofactor. Newly synthesized cardiolipins undergo remodeling, a process carried out by the enzyme tafazzin. A mutated tafazzin gene disrupts this post-synthetic remodeling and causes Barth syndrome (BTHS), an X-linked human disease (PMID: 16973164). BTHS patients seem to lack acyl specificity and consequently, many potential cardiolipin species can exist (PMID: 16226238).

## References
PMID 16678169, PMID 21173190, PMID 22409430, PMID 18238778, PMID 16460752, PMID 24549054, PMID 7772607, PMID 14702039, PMID 17974005